Drug metabolism in Streptococcus oralis SK100
Subsystem of AGORA2 Streptococcus oralis SK100, a genome-scale metabolic model of Streptococcus oralis SK100, version 2.01. It holds 5 reactions and 3 genes.

1. Chloramphenicol Microbiota nitroreduction
   Chloramphenicol + H+ + NADPH <-> H2O + NADP+ + Nitrosochloramphenicol  (cytosol)
   Genes: 1095740.3.1442.peg

2. Clonazepam Microbiota nitroreduction
   Clonazepam + 3 H+ + 3 NADPH <-> 7-Aminoclonazepam + 2 H2O + 3 NADP+  (cytosol)
   Genes: 1095740.3.1442.peg

3. Cytidine Deaminase (Gemcitabine)
   Gemcitabine + H2O + H+ -> 2,2-Difluorodeoxyuridine + Ammonium  (cytosol)
   Genes: 1095740.3.1172.peg

4. B-Galactosidase (Lactulose), Extracellular
   H2O + Lactulose -> D-Fructose + D-Galactose  (extracellular space)
   Genes: 1095740.3.150_8.peg

5. Nitrazepam Microbiota nitroreduction
   3 H+ + 3 NADPH + Nitrazepam, Benzalin, Neozepam <-> 7-Amino Nitrozepam + 2 H2O + 3 NADP+  (cytosol)
   Genes: 1095740.3.1442.peg